YL58 (AGStecher/OMM12-Resource): pyrimidine deoxyribonucleotide phosphorylation
Organism: Blautia producta
13 reactions and 2 genes.

1. ATP:2'-deoxy-5-hydroxymethylcytidine-5'-diphosphate phosphotransferase (rxn00107_c0), EC 2.7.4.6
   ATP + 2'-Deoxy-5-hydroxymethylcytidine-5'-diphosphate ⇌ ADP + 2'-Deoxy-5-hydroxymethylcytidine-5'-triphosphate  (cytosol)
   Genes: QQQ94610_1

2. ATP:UDP phosphotransferase (rxn00117_c0), EC 2.7.4.6
   ATP + UDP ⇌ ADP + UTP  (cytosol)
   Genes: QQQ94610_1

3. ATP:GDP phosphotransferase (rxn00237_c0), EC 2.7.4.6
   ATP + GDP ⇌ ADP + GTP  (cytosol)
   Genes: QQQ94610_1

4. ATP:nucleoside-diphosphate phosphotransferase (rxn00238_c0), EC 2.7.4.6
   ATP + NDP ⇌ ADP + NTP  (cytosol)
   Genes: QQQ94610_1

5. ATP:CDP phosphotransferase (rxn00409_c0), EC 2.7.4.6
   ATP + CDP ⇌ ADP + CTP  (cytosol)
   Genes: QQQ94610_1

6. ATP:IDP phosphotransferase (rxn00515_c0), EC 2.7.4.6
   ATP + IDP ⇌ ADP + ITP  (cytosol)
   Genes: QQQ94610_1

7. ATP:dADP phosphotransferase (rxn00839_c0), EC 2.7.4.6
   ATP + dADP ⇌ ADP + dATP  (cytosol)
   Genes: QQQ94610_1

8. ATP:dGDP phosphotransferase (rxn01353_c0), EC 2.7.4.6
   ATP + dGDP ⇌ ADP + dGTP  (cytosol)
   Genes: QQQ94610_1

9. ATP:dTDP phosphotransferase (rxn01512_c0), EC 2.7.4.6
   ATP + dTDP ⇌ ADP + TTP  (cytosol)
   Genes: QQQ94610_1

10. ATP:dCDP phosphotransferase (rxn01673_c0), EC 2.7.4.6
   ATP + dCDP ⇌ ADP + dCTP  (cytosol)
   Genes: QQQ94610_1

11. ATP:dUDP phosphotransferase (rxn01678_c0), EC 2.7.4.6
   ATP + dUDP ⇌ ADP + dUTP  (cytosol)
   Genes: QQQ94610_1

12. ATP:dIDP phosphotransferase (rxn02517_c0), EC 2.7.4.6
   ATP + dIDP ⇌ ADP + dITP  (cytosol)
   Genes: QQQ94610_1

13. ATP:deoxynucleoside-phosphate phosphotransferase (rxn06630_c0), EC 2.7.4.25, 2.7.4.14, 2.7.4.13
   ATP + Deoxynucleoside phosphate ⇌ ADP + Deoxynucleoside diphosphate  (cytosol)
   Genes: QQQ92904_1

Genes: QQQ94610_1, QQQ92904_1